One subsystem of Legionella pneumophila subsp. pneumophila str. Philadelphia 1 (ModelSEED/ProjectNotebooks), a genome-scale metabolic model of Legionella pneumophila subsp. pneumophila str. Philadelphia 1: 18 reactions and 18 genes.
The model file names no subsystems; reactions are grouped by the subsystem or pathway that their identifiers have in BiGG, VMH, KEGG or MetaCyc, so a group may be only a fragment of its pathway.

1. 2-Dehydro-3-deoxy-D-octonate-8-phosphate, EC 2.5.1.55, 4.1.2.16
   Phosphoenolpyruvate + H2O + D-Arabinose5-phosphate => 3-Deoxy-D-manno-octulosonate8-phosphate + Phosphate + H+  (cytosol)
   Genes: peg_2043

2. 3-Deoxy-D-manno-octulosonate-8-phosphate 8-phosphohydrolase, EC 3.1.3.45
   H2O + 3-Deoxy-D-manno-octulosonate8-phosphate => KDO + Phosphate + H+  (cytosol)
   Genes: peg_1579

3. CTP:3-deoxy-D-manno-octulosonate cytidylyltransferase, EC 2.7.7.38
   CTP + KDO => PPi + CMP-KDO  (cytosol)
   Genes: peg_748

4. 3-deoxy-D-manno-octulosonic acid transferase, EC 2.4.99.12
   Lipid IV(A) + CMP-KDO <=> KDO-lipid IV(A) + CMP  (cytosol)
   Genes: peg_75

5. 3-deoxy-D-manno-octulosonic acid transferase, EC 2.4.99.13
   CMP-KDO + KDO-lipid IV(A) <=> kdo2-lipid iva + CMP  (cytosol)
   Genes: peg_75

6. Endotoxin Synthesis (lauroyl transferase), EC 2.3.1.-, 2.3.1.241
   Dodecanoyl-ACP + kdo2-lipid iva => ACP + Lauroyl-KDO2-lipid IV(A)  (cytosol)
   Genes: peg_1926 or peg_2879

7. Endotoxin Synthesis (myristoyl transferase), EC 2.3.1.-
   Lauroyl-KDO2-lipid IV(A) + Myristoyl-ACP => ACP + kdo2-lipid a  (cytosol)
   Genes: INITIAL

8. (R)-3-Hydroxytetradecanoly-[acyl-carrier-protein]:UDP-N-acetyl-, EC 2.3.1.129
   HMA + UDP-N-acetylglucosamine => ACP + UDP-3-O-(beta-hydroxymyristoyl)-N-acetylglucosamine  (cytosol)
   Genes: peg_2881 or peg_2142

9. UDP-3-O-acetylglucosamine deacetylase, EC 3.5.1.108
   H2O + UDP-3-O-(beta-hydroxymyristoyl)-N-acetylglucosamine <=> Acetate + UDP-3-O-(beta-hydroxymyristoyl)-D-glucosamine  (cytosol)
   Genes: peg_2558

10. UDP-3-O-(3-hydroxymyristoyl)glucosamine acyltransferase, EC 2.3.1.191
   HMA + UDP-3-O-(beta-hydroxymyristoyl)-D-glucosamine => UDP-2,3-bis(3-hydroxytetradecanoyl)glucosamine + ACP + H+  (cytosol)
   Genes: peg_2882 or peg_2139 or peg_1258

11. UDP-2,3-bis(3-hydroxytetradecanoyl)glucosamine diphosphatase, EC 3.6.1.54
   UDP-2,3-bis(3-hydroxytetradecanoyl)glucosamine + H2O => Lipid X + UMP  (cytosol)
   Genes: peg_373

12. UDP-2,3-bis(3-hydroxytetradecanoyl)-beta-D-glucosamine:2,3-bis-(3-, EC 2.4.1.182
   Lipid X + UDP-2,3-bis(3-hydroxytetradecanoyl)glucosamine <=> Lipid A disaccharide + UDP  (cytosol)
   Genes: peg_152 or peg_2883

13. ATP:2,3,2',3'-tetrakis(3-hydroxytetradecanoyl)-D-glucosaminyl-beta-, EC 2.7.1.130
   Lipid A disaccharide + ATP <=> ADP + Lipid IV(A)  (cytosol)
   Genes: peg_653

14. sedoheptulose 7-phosphate isomerase, EC 5.3.1.28
   Sedoheptulose7-phosphate <=> D-Glycero-D-manno-heptose7-phosphate  (cytosol)
   Genes: peg_2930

15. D-glycero-D-manno-heptose 7-phosphate kinase, EC 2.7.1.167
   D-Glycero-D-manno-heptose7-phosphate + ATP <=> ADP + D-Glycero-D-manno-heptose1-7-bisphosphate  (cytosol)
   Genes: INITIAL

16. D-glycero-D-manno-heptose 1,7-bisphosphate phosphatase, EC 3.1.3.82
   H2O + D-Glycero-D-manno-heptose1-7-bisphosphate => D-Glycero-D-manno-heptose1-phosphate + Phosphate + H+  (cytosol)
   Genes: INITIAL

17. D-glycero-D-manno-hepose 1-phosphate adenyltransferase, EC 2.7.7.70
   D-Glycero-D-manno-heptose1-phosphate + ATP <=> PPi + ADP-D-glycero-D-manno-heptose  (cytosol)
   Genes: INITIAL

18. ADP-D-glycero-D-manno-heptose 6-epimerase, EC 5.1.3.20
   ADP-D-glycero-D-manno-heptose <=> ADP-L-glycero-D-manno-heptose  (cytosol)
   Genes: INITIAL

Subsystem: Lipopolysaccharide biosynthesis